Clostridium sp. L2-50 (cgj-tang/MAMBO_MCMC_run): Membrane Lipid Metabolism
Organism: Clostridium sp.
11 reactions and 5 genes.
The model file names no subsystems; reactions are grouped by the subsystem or pathway that their identifiers have in BiGG, VMH, KEGG or MetaCyc, so a group may be only a fragment of its pathway.

1. acetyl-CoA C-acetyltransferase, EC 2.3.1.9
   2 Acetyl-CoA ⇌ Acetoacetyl-CoA + CoA  (cytosol)
   Genes: 0000000.0.peg.664 or 0000000.0.peg.664

2. 3-hydroxyacyl-CoA dehydrogenase (acetoacetyl-CoA), EC 1.1.1.35
   Acetoacetyl-CoA + H+ + NADH ⇌ (S)-3-hydroxybutanoyl-CoA(4-) + NAD+  (cytosol)

3. acetyl-CoA C-acyltransferase (butanoyl-CoA) (r), EC 2.3.1.16
   Acetyl-CoA + Butanoyl-CoA ⇌ 3-Oxohexanoyl-CoA + CoA  (cytosol)
   Genes: 0000000.0.peg.664 or 0000000.0.peg.664

4. acetyl-CoA C-acyltransferase (hexanoyl-CoA) (r), EC 2.3.1.16
   Acetyl-CoA + Hexanoyl-CoA (n-C6:0CoA) ⇌ 3-Oxooctanoyl-CoA + CoA  (cytosol)
   Genes: 0000000.0.peg.664

5. acetyl-CoA C-acyltransferase (octanoyl-CoA) (r), EC 2.3.1.16
   Acetyl-CoA + Octanoyl-CoA (n-C8:0CoA) ⇌ 3-Oxodecanoyl-CoA + CoA  (cytosol)
   Genes: 0000000.0.peg.664

6. acetyl-CoA C-acyltransferase (decanoyl-CoA) (r), EC 2.3.1.16
   Acetyl-CoA + Decanoyl-CoA (n-C10:0CoA) ⇌ 3-Oxododecanoyl-CoA + CoA  (cytosol)
   Genes: 0000000.0.peg.664

7. acetyl-CoA C-acyltransferase (dodecanoyl-CoA) (r), EC 2.3.1.16
   Acetyl-CoA + Dodecanoyl-CoA (n-C12:0CoA) ⇌ 3-Oxotetradecanoyl-CoA + CoA  (cytosol)
   Genes: 0000000.0.peg.664

8. acetyl-CoA C-acyltransferase (tetradecanoyl-CoA) (r), EC 2.3.1.16
   Acetyl-CoA + Tetradecanoyl-CoA (n-C14:0CoA) ⇌ 3-oxopalmitoyl-CoA(4-) + CoA  (cytosol)
   Genes: 0000000.0.peg.664

9. Acetyl-CoA ACP transacylase, EC 2.3.1.38
   acyl carrier protein + Acetyl-CoA ⇌ Acetyl-ACP + CoA  (cytosol)
   Genes: (0000000.0.peg.1413 and 0000000.0.peg.1503) or (0000000.0.peg.1413 and 0000000.0.peg.1745)

10. beta-ketoacyl-ACP synthase, EC 2.3.1.41
   Acetyl-ACP + H+ + Malonyl-[acyl-carrier protein] → acyl carrier protein + Acetoacetyl-ACP + CO2  (cytosol)
   Genes: (0000000.0.peg.1413 and 0000000.0.peg.1503) or (0000000.0.peg.1413 and 0000000.0.peg.1745)

11. Malonyl-CoA-ACP transacylase, EC 2.3.1.85
   acyl carrier protein + Malonyl-CoA ⇌ CoA + Malonyl-[acyl-carrier protein]  (cytosol)
   Genes: 0000000.0.peg.2191

Genes: 0000000.0.peg.664, 0000000.0.peg.1413, 0000000.0.peg.1503, 0000000.0.peg.1745, 0000000.0.peg.2191